One subsystem of SRR9274579.asm1 (Gibbons-Lab/2021_microbiome_course_data), a genome-scale metabolic model of an organism or community that the file does not name: 38 reactions and 30 genes.
The model file names no subsystems; reactions are grouped by the subsystem or pathway that their identifiers have in BiGG, VMH, KEGG or MetaCyc, so a group may be only a fragment of its pathway.

1. L arabinitol transport via passive diffusion
   L Arabinitol [extracellular space] ⇌ L Arabinitol [cytosol]
   MetaNetX MNXR95190

2. Acetaldehyde reversible transport
   Acetaldehyde [extracellular space] ⇌ Acetaldehyde [cytosol]
   Genes: none (spontaneous)
   MetaNetX MNXR95212

3. N-acetyl-D-mannosamine transport via PTS
   N-Acetyl-D-mannosamine [extracellular space] + Phosphoenolpyruvate [cytosol] → N-Acetyl-D-mannosamine 6-phosphate [cytosol] + Pyruvate [cytosol]
   Genes: k141_578_54 or k141_634_85
   MetaNetX MNXR95275

4. 2 oxoglutarate reversible transport via symport
   2-Oxoglutarate [extracellular space] + H+ [extracellular space] → 2-Oxoglutarate [cytosol] + H+ [cytosol]
   Genes: k141_706_63
   Rhea 29011, 29012; MetaNetX MNXR95661

5. L alanine reversible transport via proton symport
   L-Alanine [extracellular space] + H+ [extracellular space] → L-Alanine [cytosol] + H+ [cytosol]
   Genes: k141_1009_2
   Rhea 29443, 29444; MetaNetX MNXR95704

6. Alanine-Sodium symporter
   L-Alanine [extracellular space] + Sodium [extracellular space] → L-Alanine [cytosol] + Sodium [cytosol]
   Genes: k141_1006_3 or k141_1009_2 or k141_260_94
   Rhea 29283, 29284; MetaNetX MNXR95692

7. L arganine reversible transport via proton symport
   L-Arginine [extracellular space] + H+ [extracellular space] → L-Arginine [cytosol] + H+ [cytosol]
   Genes: k141_260_94 or k141_954_1
   MetaNetX MNXR95953

8. ARGtiDF
   L-Arginine [extracellular space] ⇌ L-Arginine [cytosol]
   Genes: k141_1006_3 or k141_260_94
   Rhea 32143, 32144; MetaNetX MNXR95951

9. Benzoate transport (diffusion)
   Benzoate [extracellular space] ⇌ Benzoate [cytosol]
   Genes: none (spontaneous)
   Rhea 32811, 32812; MetaNetX MNXR96370

10. CAATPS
   ATP [cytosol] + 2 Calcium [cytosol] + H2O [cytosol] → ADP [cytosol] + 2 Calcium [extracellular space] + H+ [extracellular space] + Phosphate [cytosol]
   Genes: k141_1117_25
   MetaNetX MNXR96438

11. CO2 transporter via diffusion
   CO2 [extracellular space] ⇌ CO2 [cytosol]
   Genes: none (spontaneous)
   MetaNetX MNXR96810

12. Deoxyribose transport via ABC system
   ATP [cytosol] + Deoxyribose [extracellular space] + H2O [cytosol] → ADP [cytosol] + Deoxyribose [cytosol] + H+ [cytosol] + Phosphate [cytosol]
   Genes: k141_972_3
   MetaNetX MNXR97782

13. Ethanolamine transport via diffusion  extracellular
   Ethanolamine [extracellular space] ⇌ Ethanolamine [cytosol]
   Rhea 32747, 32748; MetaNetX MNXR97974

14. Iron  II  transport
   Fe2+ [extracellular space] → Fe2+ [cytosol]
   Genes: k141_1248_64 or k141_578_170 or k141_681_1
   Rhea 28486, 28487; MetaNetX MNXR99505

15. Fructose transport via PEP:Pyr PTS (f6p generating)
   D-Fructose [extracellular space] + Phosphoenolpyruvate [cytosol] → D-Fructose 6-phosphate [cytosol] + Pyruvate [cytosol]
   Genes: k141_664_63
   MetaNetX MNXR99662

16. Glycoaldehydye reversible transport
   Glycolaldehyde [extracellular space] ⇌ Glycolaldehyde [cytosol]
   MetaNetX MNXR100061

17. Glyceraldehyde facilitated diffusion
   D-Glyceraldehyde [extracellular space] ⇌ D-Glyceraldehyde [cytosol]
   Genes: k141_578_88
   MetaNetX MNXR100311

18. Glycolate transport via diffusion
   Glycolate [extracellular space] ⇌ Glycolate [cytosol]
   Rhea 29447, 29448; MetaNetX MNXR100333

19. Glycerol transport via channel
   Glycerol [cytosol] ⇌ Glycerol [extracellular space]
   Genes: k141_578_88
   Rhea 29675, 29676; MetaNetX MNXR100343

20. Glycine reversible transport via proton symport
   Glycine [extracellular space] + H+ [extracellular space] → Glycine [cytosol] + H+ [cytosol]
   Genes: k141_1009_2 or k141_369_14
   Rhea 28899, 28900; MetaNetX MNXR100368

21. Guanine reversible transport via proton symport
   Guanine [extracellular space] + H+ [extracellular space] → Guanine [cytosol] + H+ [cytosol]
   Genes: k141_558_107
   MetaNetX MNXR100466

22. H2O transport via diffusion
   H2O [extracellular space] ⇌ H2O [cytosol]
   Genes: k141_1185_16 or k141_578_88 (can also be spontaneous)
   Rhea 29667, 29668; MetaNetX MNXR98641

23. Hypoxanthine reversible transport via proton symport
   H+ [extracellular space] + Hypoxanthine [extracellular space] → H+ [cytosol] + Hypoxanthine [cytosol]
   Genes: k141_558_107
   MetaNetX MNXR100748

24. Potassium reversible transport  via proton symport
   H+ [extracellular space] + Potassium [extracellular space] → H+ [cytosol] + Potassium [cytosol]
   Genes: k141_1248_113 or k141_1248_114 or k141_453_1
   Rhea 28490, 28491; MetaNetX MNXR100951

25. LYStiDF
   L-Lysine [extracellular space] ⇌ L-Lysine [cytosol]
   Genes: k141_1006_3 or k141_260_94
   MetaNetX MNXR101269

26. Maltotetraose transport via ABC system, EC 3.6.3
   ATP [cytosol] + H2O [cytosol] + Maltotetraose [extracellular space] → ADP [cytosol] + H+ [cytosol] + Maltotetraose [cytosol] + Phosphate [cytosol]
   Genes: k141_165_1 and k141_375_3
   MetaNetX MNXR101360

27. Sodium proton antiporter  HNA is 11
   H+ [extracellular space] + Sodium [cytosol] → H+ [cytosol] + Sodium [extracellular space]
   Genes: k141_1067_2 or k141_664_4
   Rhea 29419, 29420; MetaNetX MNXR101803

28. Ammonia reversible transport
   Ammonium [extracellular space] ⇌ Ammonium [cytosol]
   Genes: k141_634_51
   Rhea 28747, 28748; MetaNetX MNXR101950

29. Octadecenoate  n C181  transport in via uniport
   Octadecenoate (n-C18:1) [extracellular space] ⇌ Octadecenoate (n-C18:1) [cytosol]
   Rhea 33655, 33656; MetaNetX MNXR99110

30. Ornithine transport via diffusion
   Ornithine [extracellular space] ⇌ Ornithine [cytosol]
   Genes: k141_1006_3 or k141_260_94
   MetaNetX MNXR102223

31. Phenylacetaldehyde transport  extracellular
   Phenylacetaldehyde [cytosol] ⇌ Phenylacetaldehyde [extracellular space]
   MetaNetX MNXR102312

32. Heme transport
   Protoheme [extracellular space] ⇌ Protoheme [cytosol]
   MetaNetX MNXR102625

33. Phosphate reversible transport via symport
   H+ [extracellular space] + Phosphate [extracellular space] → H+ [cytosol] + Phosphate [cytosol]
   Genes: k141_1188_10
   Rhea 29939, 29940; MetaNetX MNXR102872

34. L proline reversible transport via proton symport
   H+ [extracellular space] + L-Proline [extracellular space] → H+ [cytosol] + L-Proline [cytosol]
   Genes: k141_1247_106 or k141_369_14
   Rhea 28963, 28964; MetaNetX MNXR103211

35. Spermidine transport in via proton antiport
   H+ [extracellular space] + Spermidine [cytosol] → H+ [cytosol] + Spermidine [extracellular space]
   Genes: k141_32_2
   Rhea 28735, 28736; MetaNetX MNXR104497

36. Uracil transport via facilated diffusion
   Uracil [extracellular space] ⇌ Uracil [cytosol]
   Genes: k141_329_19
   Rhea 27318, 27319; MetaNetX MNXR105147

37. Urea transport via facilitate diffusion
   Urea [extracellular space] ⇌ Urea [cytosol]
   Genes: k141_1185_16 or k141_578_88
   Rhea 32799, 32800; MetaNetX MNXR105156

38. D xylose reversible transport
   D-Xylose [extracellular space] ⇌ D-Xylose [cytosol]
   Genes: k141_189_46
   MetaNetX MNXR105270

Subsystem: Transport, extracellular